SGB_010 (petemeng/metagenomics-best-practices): pyrimidine deoxyribonucleosides degradation
Organism: an organism or community that the file does not name
10 reactions and 2 genes.

- Phosphate + Thymidine ⇌ Thymine + deoxyribose-1-phosphate in the cytosol. thymidine:phosphate deoxy-alpha-D-ribosyltransferase (EC 2.4.2.2, 2.4.2.4), encoded by SGB_010__k141_4887_75.
- Phosphate + Deoxyguanosine ⇌ Guanine + deoxyribose-1-phosphate in the cytosol. Deoxyguanosine:orthophosphate ribosyltransferase (EC 2.4.2.2, 2.4.2.4), encoded by SGB_010__k141_11381_2 or SGB_010__k141_4887_75.
- Phosphate + Deoxyuridine ⇌ Uracil + deoxyribose-1-phosphate in the cytosol. deoxyuridine:orthophosphate 2-deoxy-D-ribosyltransferase (EC 2.4.2.2, 2.4.2.4), encoded by SGB_010__k141_11381_2 or SGB_010__k141_4887_75.
- Phosphate + Uridine ⇌ Uracil + Ribose 1-phosphate in the cytosol. Uridine:phosphate alpha-D-ribosyltransferase (EC 2.4.2.2, 2.4.2.4), encoded by SGB_010__k141_4887_75.
- Phosphate + Cytidine ⇌ Cytosine + Ribose 1-phosphate in the cytosol. Cytidine:orthophosphate alpha-D-ribosyltransferase (EC 2.4.2.2, 2.4.2.4), encoded by SGB_010__k141_4887_75.
- Ribose 1-phosphate + 5-FU ⇌ Phosphate + 5-Fluorouridine in the cytosol. 5-fluorouridine:phosphate alpha-D-ribosyltransferase (EC 2.4.2.2, 2.4.2.3), no gene assigned.
- Phosphate + Deoxyinosine ⇌ HYXN + deoxyribose-1-phosphate in the cytosol. Deoxyinosine:orthophosphate ribosyltransferase (EC 2.4.2.2, 2.4.2.4), encoded by SGB_010__k141_11381_2 or SGB_010__k141_4887_75.
- deoxyribose-1-phosphate + 5-FU ⇌ Phosphate + Floxuridine in the cytosol. 5-fluorodeoxyuridine:phosphate deoxy-alpha-D-ribosyltransferase (EC 2.4.2.2, 2.4.2.4), encoded by SGB_010__k141_4887_75.
- Phosphate + N-D-Ribosylpyrimidine → H+ + Ribose 1-phosphate + Pyrimidine in the cytosol. Pyrimidine-nucleoside:orthophosphate alpha-D-ribosyltransferase (EC 2.4.2.2, 2.4.2.4), encoded by SGB_010__k141_4887_75.
- Phosphate + Doxifluridine ⇌ 5-FU + 5-Deoxyribose-1-phosphate in the cytosol. 5'-deoxy-5-fluorouridine:phosphate deoxy-alpha-D-ribosyltransferase (EC 2.4.2.2, 2.4.2.4), encoded by SGB_010__k141_4887_75.